Histidine metabolism in Nocardia veterana NBRC 100344
Subsystem of 1206743.4 (emmamglass/ProbioticsAndWomensHealth), a genome-scale metabolic model of Nocardia veterana NBRC 100344. It holds 14 reactions and 24 genes.
The model file names no subsystems; reactions are grouped by the subsystem or pathway that their identifiers have in BiGG, VMH, KEGG or MetaCyc, so a group may be only a fragment of its pathway.
The model names genes by KEGG entries, such as nno:NONO_c20240. These are probably homologs, not this organism's own genes.

- Imidazole acetaldehyde + H2O + NAD ⇌ 4-Imidazoleacetate + NADH + 2 H+ in the cytosol. Imidazole acetaldehyde:NAD+ oxidoreductase (EC 1.2.1.3), encoded by nno:NONO_c20240 or nno:NONO_c11420 or nou:Natoc_2036 or sld:T261_0279.
- ATP + PRPP → PPi + H+ + Phosphoribosyl-ATP in the cytosol. Phosphoribosyladenosine Triphosphate:Pyrophosphate Phosphoribosyltransferase (EC 2.4.2.17), encoded by nno:NONO_c33910.
- Phosphoribosyl-ATP + H2O → PPi + 2 H+ + Phosphoribosyl-AMP in the cytosol. Phosphoribosyl-Atp Pyrophosphatase (EC 3.6.1.31), encoded by nno:NONO_c33900.
- Phosphoribosyl-AMP + H2O ⇌ phosphoribosylformiminoaicar-phosphate in the cytosol. 1-(5-phospho-D-ribosyl)-AMP 1,6-hydrolase (EC 3.5.4.19), encoded by nno:NONO_c24440.
- phosphoribosylformiminoaicar-phosphate ⇌ phosphoribulosylformimino-AICAR-phosphate in the cytosol. 1-(5-Phosphoribosyl)-5-[(5-Phosphoribosylamino)Methylideneamino]Imidazole-4-Carboxamide Ketol-Isomerase (EC 5.3.1.16), encoded by dau:Daud_1623 or srub:C2R22_20715.
- L-Glutamine + phosphoribulosylformimino-AICAR-phosphate → D-erythro-imidazol-glycerol-phosphate + L-Glutamate + H+ + AICAR in the cytosol. GLUTAMIDOTRANS-RXN (EC 2.4.2.-, 4.1.3.-, 4.3.2.10), encoded by nno:NONO_c24430 or nno:NONO_c24390.
- imidazole acetol-phosphate + L-Glutamate ⇌ L-histidinol-phosphate + 2-Oxoglutarate in the cytosol. 5-Amino-2-oxopentanoate:2-oxoglutarate aminotransferase (EC 2.6.1.9), encoded by nno:NONO_c74740 or nno:NONO_c21470 or nno:NONO_c01910 or nno:NONO_c24370.
- H2O + L-histidinol-phosphate → L-Histidinol + Phosphate in the cytosol. HISTIDPHOS-RXN (EC 3.1.3.15), encoded by nno:NONO_c16720 or pary:A4V02_02875.
- NAD + L-Histidinol ⇌ NADH + H+ + L-Histidinal in the cytosol. Histidinol dehydrogenase (EC 1.1.1.23), encoded by nno:NONO_c24360.
- L-Histidinal + H2O + NAD ⇌ L-Histidine + NADH + 2 H+ in the cytosol. Histidinal dehydrogenase (EC 1.1.1.23), encoded by nno:NONO_c24360.
- 3 S-Adenosyl-L-methionine + L-Histidine ⇌ Hercynine + 3 S-Adenosyl-homocysteine + 3 H+ in the cytosol. S-adenosyl-L-methionine:L-histidine Nalpha-methyltransferase (EC 2.1.1.44), encoded by nno:NONO_c66340 or scl:sce7073 or alo:CRK56189.
- 5-Formiminotetrahydrofolate + L-Glutamate ⇌ N-Formimino-L-glutamate + Tetrahydrofolate in the cytosol. 5-Formiminotetrahydrofolate:L-glutamate N-formiminotransferase (EC 2.1.2.5), encoded by psub:Pelsub_P2340.
- D-erythro-imidazol-glycerol-phosphate → H2O + imidazole acetol-phosphate in the cytosol. D-erythro-1-(Imidazol-4-yl)glycerol 3-phosphate hydro-lyase (EC 4.2.1.19), encoded by nno:NONO_c24380.
- 3-Methylhistamine + H2O + O2 → Methylimidazoleacetaldehyde + NH3 + H2O2 in the cytosol. N-Methylhistamine:Oxygen Oxidoreductase (Deaminating) (Copper-Containing) (EC 1.4.3.4), encoded by nno:NONO_c42320.